Andres (Talon-Jost/SynCom): dipicolinate biosynthesis
Organism: an organism or community that the file does not name
3 reactions and 3 genes.

1. ATP:L-aspartate 4-phosphotransferase, EC 2.7.2.4
   ATP + L-Aspartate ⇌ ADP + 4-Phospho-L-aspartate  (cytosol)
   Genes: gnl_DSMZ_unitig_0_quiver_consensus_5168887_5167688

2. L-Aspartate-4-semialdehyde:NADP+ oxidoreductase (phosphorylating), EC 1.2.1.11
   Phosphate + NADP + L-Aspartate4-semialdehyde ⇌ H+ + NADPH + 4-Phospho-L-aspartate  (cytosol)
   Genes: gnl_DSMZ_unitig_0_quiver_consensus_2211777_2212865

3. L-Aspartate-4-semialdehyde hydro-lyase (adding pyruvate and cyclizing), EC 4.3.3.7, 4.2.1.52
   Pyruvate + L-Aspartate4-semialdehyde → H2O + H+ + (2S,4S)-4-Hydroxy-2,3,4,5-tetrahydrodipicolinate  (cytosol)
   Genes: gnl_DSMZ_unitig_0_quiver_consensus_1643336_1644205

Genes: gnl_DSMZ_unitig_0_quiver_consensus_5168887_5167688, gnl_DSMZ_unitig_0_quiver_consensus_2211777_2212865, gnl_DSMZ_unitig_0_quiver_consensus_1643336_1644205